Organism: Saccharomyces cerevisiae S288C
Source: YMDB

Proteins
Probable 1-acyl-sn-glycerol-3-phosphate acyltransferase (SLC1, YDL052C, P33333); Glycerol-3-phosphate O-acyltransferase 1 (GPT1, YBL011W, P32784); Glycerol-3-phosphate O-acyltransferase 2 (GPT2, YKR067W, P36148); Lysophospholipid acyltransferase (ALE1, YOR175C, Q08548); CDP-diacylglycerol--glycerol-3-phosphate 3-phosphatidyltransferase (PGS1, YCL004W, P25578); Phosphatidate cytidylyltransferase (CDS1, YBR029C, P38221); Cardiolipin synthase (CRD1, YDL142C, Q07560); Lipase 5 (TGL5, YOR081C, Q12043); Lipase 4 (TGL4, YKR089C, P36165); Phosphatidylglycerophosphatase GEP4, mitochondrial (GEP4, YHR100C, P38812); Taz1p (N1NWI7); Cld1p (N1P9W4); Mitochondrial distribution and morphology protein 35 (MDM35, YKL053C-A, O60200); Mitochondrial distribution and morphology protein 10 (MDM10, YAL010C, P18409); Maintenance of mitochondrial morphology protein 1 (MMM1, YLL006W, P41800); Mitochondrial distribution and morphology protein 34 (MDM34, YGL219C, P53083); Phosphatidate cytidylyltransferase, mitochondrial (TAM41, YGR046W, P53230); Protein UPS1, mitochondrial (UPS1, YLR193C, Q05776); Lysophosphatidic acid:oleoyl-CoA acyltransferase 1 (LOA1, YPR139C, Q06508); Mitochondrial distribution and morphology protein 12 (MDM12, YOL009C, Q92328)

Metabolites
Coenzyme A; Glycerol 3-phosphate; Pyrophosphate; LPA(16:0/0:0); Cytidine triphosphate; Palmityl-CoA; Dihydroxyacetone phosphate; Cytidine monophosphate; NADPH; NADP; hexadec-2-enoyl-CoA; palmitoyl-CoA; hydron; water; phosphate; PA(16:0/16:1(9Z)); CL(15:1(11Z)/15:1(11Z)/18:1(9Z)/20:1(11Z)); 1-MLCL(0:0/16:0/16:0/16:0); 2-MLCL(16:0/16:0/16:0/0:0); CDP-DG(15:1(11Z)/15:1(11Z)); CDP-DG(18:1(9Z)/20:1(11Z)); PA(15:1(11Z)/15:1(11Z)); PGP(15:1(11Z)/15:1(11Z)); PG(15:1(11Z)/15:1(11Z)); Glycerone phosphate

Reactions of these enzymes among the pathway's metabolites
1. PA(15:1(11Z)/15:1(11Z)) + Hydrogen Ion + Cytidine triphosphate => Pyrophosphate + CDP-DG(15:1(11Z)/15:1(11Z)); enzyme: Phosphatidate cytidylyltransferase (CDS1), Phosphatidate cytidylyltransferase, mitochondrial (TAM41)
2. CDP-DG(15:1(11Z)/15:1(11Z)) + Glycerol 3-phosphate => PGP(15:1(11Z)/15:1(11Z)) + Hydrogen Ion + Cytidine monophosphate; enzyme: CDP-diacylglycerol--glycerol-3-phosphate 3-phosphatidyltransferase (PGS1)
3. PGP(15:1(11Z)/15:1(11Z)) + Water => Phosphate + PG(15:1(11Z)/15:1(11Z)); enzyme: Phosphatidylglycerophosphatase GEP4, mitochondrial (GEP4)
4. PG(15:1(11Z)/15:1(11Z)) + CDP-DG(18:1(9Z)/20:1(11Z)) => Cytidine monophosphate + Hydrogen Ion + CL(15:1(11Z)/15:1(11Z)/18:1(9Z)/20:1(11Z)); enzyme: Cardiolipin synthase (CRD1)
5. CL(15:1(11Z)/15:1(11Z)/18:1(9Z)/20:1(11Z)) => 1-MLCL(0:0/16:0/16:0/16:0); enzyme: Cld1p (N1P9W4)
6. 2-MLCL(16:0/16:0/16:0/0:0) => CL(15:1(11Z)/15:1(11Z)/18:1(9Z)/20:1(11Z)); enzyme: Taz1p (N1NWI7)

Pathway: Cardiolipin Biosynthesis CL(15:1(11Z)/15:1(11Z)/18:1(9Z)/20:1(11Z)) (PW011893)